GCA_900200035.1 (dienerlab/2026_strain_course): incomplete reductive TCA cycle
Organism: an organism or community that the file does not name
14 reactions and 16 genes.

1. (S)-malate:NAD+ oxidoreductase, EC 1.1.1.37
   NAD + L-Malate <-> H+ + NADH + Oxaloacetate  (cytosol)
   Genes: FZTC01000045_1_115

2. (S)-malate hydro-lyase (fumarate-forming), EC 4.2.1.2
   L-Malate <-> H2O + Fumarate  (cytosol)
   Genes: FZTC01000009_1_132 or FZTC01000015_1_673 or FZTC01000019_1_569 or FZTC01000019_1_600 or FZTC01000019_1_601

3. fumarate reductase, EC 1.3.5.1
   Fumarate + Menaquinol 8 -> Succinate + Menaquinone 8  (cytosol)
   Genes: FZTC01000010_1_12 and FZTC01000010_1_13 and (FZTC01000010_1_14 or FZTC01000010_1_15 or FZTC01000015_1_664 or FZTC01000022_1_425)

4. Succinate:CoA ligase (ADP-forming), EC 6.2.1.5
   ATP + CoA + Succinate <-> Phosphate + ADP + Succinyl-CoA  (cytosol)
   Genes: (FZTC01000015_1_668 or FZTC01000019_1_574) and (FZTC01000015_1_669 or FZTC01000019_1_575)

5. 2-oxoglutarate synthase, EC 1.2.7.3
   H+ + CO2 + Succinyl-CoA + 2 Reducedferredoxin <-> 2-Oxoglutarate + CoA + 2 Oxidizedferredoxin  (cytosol)

6. pyruvate ferredoxin oxidoreductase, EC 1.2.7.1
   H+ + CO2 + Acetyl-CoA + 2 Reducedferredoxin <-> Pyruvate + CoA + 2 Oxidizedferredoxin  (cytosol)

7. fumarate reductase complex (i.e. FRD, involved in anaerobic respiration, repressed in aerobic respiration), EC 1.3.5.1
   Succinate + Ubiquinone-8 -> Fumarate + Ubiquinol-8  (cytosol)
   Genes: FZTC01000010_1_12 and FZTC01000010_1_13 and (FZTC01000010_1_14 or FZTC01000010_1_15 or FZTC01000015_1_664 or FZTC01000022_1_425)

8. fumarate reductase, EC 1.3.5.1
   Fumarate + 2-Demethylmenaquinol 8 -> Succinate + 2-Demethylmenaquinone 8  (cytosol)
   Genes: FZTC01000010_1_12 and FZTC01000010_1_13 and (FZTC01000010_1_14 or FZTC01000010_1_15 or FZTC01000015_1_664 or FZTC01000022_1_425)

9. Succinic dehydrogenase, EC 1.3.5.1
   Succinate + Ubiquinone-6 -> Fumarate + Ubiquinol-6  (cytosol)
   Genes: FZTC01000010_1_12 and FZTC01000010_1_13 and (FZTC01000010_1_14 or FZTC01000010_1_15 or FZTC01000015_1_664 or FZTC01000022_1_425)

10. fumarate reductase, EC 1.3.5.1
   Fumarate + Menaquinol6 -> Succinate + Menaquinone6  (cytosol)
   Genes: FZTC01000010_1_12 and FZTC01000010_1_13 and (FZTC01000010_1_14 or FZTC01000010_1_15 or FZTC01000015_1_664 or FZTC01000022_1_425)

11. succinate dehydrogenase (menaquinol 7:0 proton), EC 1.3.5.1
   Fumarate [cytosol] + mql7 [extracellular space] <-> Succinate [cytosol] + Menaquinone 7 [extracellular space]
   Genes: FZTC01000010_1_12 and FZTC01000010_1_13 and (FZTC01000010_1_14 or FZTC01000010_1_15 or FZTC01000015_1_664 or FZTC01000022_1_425)

12. succinate dehydrogenase (methylmenaquinol 7: 0proton), EC 1.3.5.1
   Fumarate [cytosol] + methymenaquinol 7 [extracellular space] -> Succinate [cytosol] + methylmenaquinone 7 [extracellular space]
   Genes: FZTC01000010_1_12 and FZTC01000010_1_13 and (FZTC01000010_1_14 or FZTC01000010_1_15 or FZTC01000015_1_664 or FZTC01000022_1_425)

13. Itaconate:CoA ligase (ADP-forming), EC 6.2.1.5
   H+ + ATP + CoA + Itaconate <-> Phosphate + ADP + Itaconyl-CoA  (cytosol)
   Genes: (FZTC01000015_1_668 or FZTC01000019_1_574) and (FZTC01000015_1_669 or FZTC01000019_1_575)

14. 3-(3,5-Diiodo-4-hydroxyphenyl)lactate:NAD+ oxidoreductase, EC 1.1.1.37
   NAD + 3-(3,5-Diiodo-4-hydroxyphenyl)lactate <-> H+ + NADH + 3,5-Diiodo-4-hydroxyphenylpyruvate  (cytosol)
   Genes: FZTC01000045_1_115

Genes: FZTC01000045_1_115, FZTC01000015_1_668, FZTC01000019_1_574, FZTC01000015_1_669, FZTC01000019_1_575, FZTC01000009_1_132, FZTC01000015_1_673, FZTC01000019_1_569, FZTC01000019_1_600, FZTC01000019_1_601, FZTC01000010_1_12, FZTC01000010_1_13, FZTC01000010_1_14, FZTC01000010_1_15, FZTC01000015_1_664, FZTC01000022_1_425